One subsystem of iAalg (maureencarey/paradigm), a genome-scale metabolic model of an organism or community that the file does not name: 5 reactions.
The model file names no subsystems; reactions are grouped by the subsystem or pathway that their identifiers have in BiGG, VMH, KEGG or MetaCyc, so a group may be only a fragment of its pathway.

1. Glycine hydroxymethyltransferase, reversible, EC 2.1.2.1
   L-Serine + 5,6,7,8-Tetrahydrofolate => Glycine + H2O + 5,10-Methylenetetrahydrofolate  (cytoplasm)

2. Glycine C-acetyltransferase, EC 2.3.1.37, 2.3.1.29
   Acetyl-CoA + Glycine => L-2-Amino-3-oxobutanoate + CoA  (cytoplasm)

3. Homoserine dehydrogenase  NADH   irreversible, EC 1.1.1.3
   L-Aspartate 4-semialdehyde + H+ + NADH => L-Homoserine + NAD+  (cytoplasm)

4. Phosphoglycerate dehydrogenase, EC 1.1.1.95
   3-Phospho-D-glycerate + NAD+ => 3-Phosphohydroxypyruvate + H+ + NADH  (cytoplasm)

5. Phosphoserine transaminase, EC 2.6.1.52
   3-Phosphohydroxypyruvate + L-Glutamate => 2-Oxoglutarate + O-Phospho-L-serine  (cytoplasm)

Subsystem: Glycine and Serine Metabolism